One subsystem of model_bp1 (SystemsBioinformatics/pub-data), a genome-scale metabolic model of an organism or community that the file does not name: 23 reactions and 20 genes.

- L-Serine ⇌ Dehydroalanine + H2O in the C 00001. R00590 (L-Serine<=>Dehydroalanine+H2O), encoded by BP1258.
- Acetyl-CoA + L-Serine ⇌ CoA + O-Acetyl-L-serine in the C 00001. R00586 (L-Serine+Acetyl-CoA<=>O-Acetyl-L-serine+CoA), encoded by BP1972.
- Hydrogen sulfide + O-Acetyl-L-serine ⇌ L-Cysteine + Acetate in the C 00001. R00897 (O-Acetyl-L-serine+Hydrogensulfide<=>L-Cysteine+Acetate), encoded by BP0958.
- Oxygen + L-Cysteine ⇌ 3-Sulfino-L-alanine in the C 00001. R00893 (L-Cysteine+Oxygen<=>3-Sulfino-L-alanine), encoded by BP3011.
- 3-Sulfino-L-alanine + 2-Oxoglutarate ⇌ 3-Sulfinylpyruvate + L-Glutamate in the C 00001. R02619 (3-Sulfino-L-alanine+2-Oxoglutarate<=>3-Sulfinylpyruvate+L-Glutamate), encoded by BP2292 or BP1319.
- L-Cysteine + 2-Oxoglutarate ⇌ Mercaptopyruvate + L-Glutamate in the C 00001. R00895 (L-Cysteine+2-Oxoglutarate<=>Mercaptopyruvate+L-Glutamate), encoded by BP2292 or BP1319.
- L-Cysteate + 2-Oxoglutarate ⇌ 3-Sulfopyruvate + L-Glutamate in the C 00001. R02433 (L-Cysteate+2-Oxoglutarate<=>3-Sulfopyruvate+L-Glutamate), encoded by BP2292 or BP1319.
- ATP + (S)-2-Aminobutanoate + L-Glutamate ⇌ ADP + Orthophosphate + gamma-L-Glutamyl-L-2-aminobutyrate in the C 00001. R10993 (ATP+L-Glutamate+(S)-2-Aminobutanoate<=>ADP+Orthophosphate+gamma-L-Glutamyl-L-2-aminobutyrate), encoded by BP2232 or BP0598.
- Glycine + ATP + gamma-L-Glutamyl-L-2-aminobutyrate ⇌ ADP + Orthophosphate + Ophthalmate in the C 00001. R10994 (ATP+gamma-L-Glutamyl-L-2-aminobutyrate+Glycine<=>ADP+Orthophosphate+Ophthalmate), encoded by BP1499.
- (S)-2-Aminobutanoate + 2-Oxoglutarate ⇌ 2-Oxobutanoate + L-Glutamate in the C 00001. R10991 ((S)-2-Aminobutanoate+2-Oxoglutarate<=>2-Oxobutanoate+L-Glutamate), encoded by BP3571 or BP3398.
- L-Methionine + H2O ⇌ 2-Oxobutanoate + Ammonia + Methanethiol in the C 00001. R00654 (L-Methionine+H2O<=>Methanethiol+Ammonia+2-Oxobutanoate), encoded by BP3528.
- L-Cysteine + 2-Oxoglutarate ⇌ Glutamate + Mercaptopyruvate in the C 00001. R00896 (L-Cysteine+2-Oxoglutarate<=>Mercaptopyruvate+Glutamate), encoded by BP1319 or BP2292.
- 3-Mercaptolactate + NAD+ ⇌ Mercaptopyruvate + H+ + NADH in the C 00001. R03104 (3-Mercaptolactate+NAD+<=>Mercaptopyruvate+NADH+H+), encoded by BP0379.
- L-Cysteine + H2O ⇌ Pyruvate + Ammonia + Hydrogen sulfide in the C 00001. R00782 (L-Cysteine+H2O<=>Hydrogensulfide+Pyruvate+Ammonia), encoded by BP0112.
- L-Cystine + H2O ⇌ Pyruvate + Ammonia + Thiocysteine in the C 00001. R02408 (L-Cystine+H2O<=>Pyruvate+Ammonia+Thiocysteine), encoded by BP0112.
- L-Cystathionine + H2O ⇌ Pyruvate + L-Homocysteine + Ammonia in the C 00001. R01286 (L-Cystathionine+H2O<=>L-Homocysteine+Ammonia+Pyruvate), encoded by BP0112.
- L-Homocysteine + 5-Methyltetrahydropteroyltri-L-glutamate ⇌ L-Methionine + Tetrahydropteroyltri-L-glutamate in the C 00001. R04405 (5-Methyltetrahydropteroyltri-L-glutamate+L-Homocysteine<=>Tetrahydropteroyltri-L-glutamate+L-Methionine), encoded by BP2543.
- L-Methionine + Thioredoxin disulfide + H2O ⇌ L-Methionine S-oxide + Thioredoxin in the C 00001. R02025 (L-Methionine+Thioredoxindisulfide+H2O<=>L-MethionineS-oxide+Thioredoxin), encoded by BP3686.
- S-Adenosyl-L-homocysteine + H2O ⇌ L-Homocysteine + Adenosine in the C 00001. R00192 (S-Adenosyl-L-homocysteine+H2O<=>Adenosine+L-Homocysteine), encoded by BP3068.
- S-Adenosylmethioninamine + Putrescine ⇌ 5''-Methylthioadenosine + Spermidine in the C 00001. R01920 (S-Adenosylmethioninamine+Putrescine<=>5'-Methylthioadenosine+Spermidine), encoded by BP2060.
- S-Adenosylmethioninamine + Spermidine ⇌ Spermine + 5''-Methylthioadenosine in the C 00001. R02869 (S-Adenosylmethioninamine+Spermidine<=>5'-Methylthioadenosine+Spermine), encoded by BP2060.
- Succinyl-CoA + L-Homoserine ⇌ CoA + O-Succinyl-L-homoserine in the C 00001. R01777 (Succinyl-CoA+L-Homoserine<=>CoA+O-Succinyl-L-homoserine), encoded by BP0047.
- L-Aspartate + ATP ⇌ ADP + 4-Phospho-L-aspartate in the C 00001. R00480 (ATP+L-Aspartate<=>ADP+4-Phospho-L-aspartate), encoded by BP1913.

Subsystem: Cysteine and methionine metabolism